beta-Alanine metabolism in Rickettsia felis (strain ATCC VR-1525 / URRWXCal2)
Subsystem of Path2Models BMID000000141066, a genome-scale metabolic model of Rickettsia felis (strain ATCC VR-1525 / URRWXCal2). It holds 1 reaction and 1 gene.
The model assigns no subsystems; reactions are grouped by the KEGG pathway of their KEGG reaction, so a group may be only a fragment of its pathway. Arrows are two-way because the pipeline did not curate directions.

reaction | equation | compartment | EC | gene rule | PMID
3-Hydroxypropionyl-CoA hydro-lyase | H2O + acryloyl-CoA(4-) ⇌ 3-hydroxypropanoyl-CoA(4-) | intracellular | 4.2.1.116, 4.2.1.17 | RF_0890 | -